Starch and Sucrose Metabolism in Klebsiella pneumoniae strain KP12772
Subsystem of iYL1228 strain model KP12772, a genome-scale metabolic model of Klebsiella pneumoniae strain KP12772. It holds 5 reactions and 9 genes.

1. Beta-glucoside kinase
   ATP C10H12N5O13P3 + Cellobiose + H2O → ADP C10H12N5O10P2 + D-Glucose 6-phosphate + D-Glucose + H+  (cytosol)
   Genes: KPN_02823

2. Beta-fructofuranosidase
   H2O + Alpha,alpha'-Trehalose 6-phosphate ⇌ D-Fructose + D-Glucose 6-phosphate  (cytosol)
   Genes: KPN_04085

3. Sucrose transport transport via diffusion (extracellular to periplasm)
   Sucrose C12H22O11 [extracellular space] ⇌ Sucrose C12H22O11 [periplasm]
   Genes: KPN_00515

4. Sucrose transport via PEP:Pyr  (periplasm)
   Phosphoenolpyruvate [cytosol] + Sucrose C12H22O11 [periplasm] → Pyruvate [cytosol] + Sucrose 6-phosphate [cytosol]
   Genes: KPN_00514

5. Trehalose transport via PEP:Pyr PTS (periplasm), EC 2.7.1.69
   Phosphoenolpyruvate [cytosol] + Trehalose [periplasm] → Pyruvate [cytosol] + Alpha,alpha'-Trehalose 6-phosphate [cytosol]
   Genes: (crr [KPN_02764] and treB [KPN_04652] and ptsI [KPN_02763] and ptsH [KPN_02762]) or KPN_04086

Genes: KPN_02823, KPN_04085, KPN_00515, KPN_00514, crr, treB, ptsI, ptsH, KPN_04086